SRR9275274.asm1 (Gibbons-Lab/2021_microbiome_course_data): Cofactor and Prosthetic Group Metabolism
Organism: an organism or community that the file does not name
20 reactions and 23 genes.
The model file names no subsystems; reactions are grouped by the subsystem or pathway that their identifiers have in BiGG, VMH, KEGG or MetaCyc, so a group may be only a fragment of its pathway.

1. Alkaline phosphatase (Dihydroneopterin) (AKP1_2)
   2-Amino-4-hydroxy-6-(erythro-1,2,3-trihydroxypropyl)dihydropteridine triphosphate + 3 H2O -> Dihydroneopterin + 2 H+ + 3 Phosphate  (cytosol)
   Genes: k141_19_6

2. Dephospho-CoA kinase (DPCOAK_1)
   ATP + Dephospho-CoA -> ADP + CoA + H+  (cytosol)
   Genes: k141_28_62

3. GTP cyclohydrolase II (GTPCII_1)
   GTP + 3 H2O -> 2 5 Diamino 6 hydroxy 4 5 phosphoribosylamino pyrimidine + Formate + 2 H+ + Diphosphate  (cytosol)
   Genes: k141_8_13

4. ATP:GTP 3'-diphosphotransferase (GTPDPK_1), EC 2.7.6.5
   ATP + GTP -> AMP + Guanosine 3'-diphosphate 5'-triphosphate + H+  (cytosol)
   Genes: k141_67_19

5. Nicotinamide ribonucleotide phosphohydrolase (NMNHYD_1)
   H2O + NMN -> Phosphate + N Ribosylnicotinamide  (cytosol)
   Genes: k141_32_34

6. Purine-nucleoside phosphorylase (PNP_1)
   Phosphate + N Ribosylnicotinamide <-> Nicotinamide + Alpha-D-Ribose 1-phosphate + H+  (cytosol)
   Genes: k141_89_146

7. Nucleotide phosphatase (NP1_1)
   Nicotinate D-ribonucleoside + Phosphate <-> Nicotinate + Alpha-D-Ribose 1-phosphate + H+  (cytosol)
   Genes: k141_89_146

8. Pantothenate synthase (PANTS_1)
   Beta-Alanine + ATP + (R)-Pantoate -> AMP + (R)-Pantothenate + Diphosphate + H+  (cytosol)
   Genes: k141_67_223

9. Pantothenate kinase (PNTK_1)
   ATP + (R)-Pantothenate -> D-4'-Phosphopantothenate + ADP + H+  (cytosol)
   Genes: k141_28_178

10. Phosphopantothenate-cysteine ligase (PPNCL2_1)
   D-4'-Phosphopantothenate + CTP + L-Cysteine -> N-((R)-4-Phosphopantothenoyl)-L-cysteine + CMP + Diphosphate + H+  (cytosol)
   Genes: k141_78_68

11. Pyridoxal kinase (PYDXK_1)
   ATP + Pyridoxal -> ADP + Pyridoxal 5'-phosphate + H+  (cytosol)
   Genes: k141_37_63

12. Riboflavin synthase (RBFSa_1)
   4-(1-D-Ribitylamino)-5-aminouracil + 3,4-dihydroxy-2-butanone 4-phosphate -> 6,7-Dimethyl-8-(1-D-ribityl)lumazine + 2 H2O + Phosphate  (cytosol)
   Genes: k141_67_199

13. Staphyloferrin A Mediated Iron Acquisition (SMIA1)
   Fe2+ + Staphyloferrin A <-> Iron bound extracellular staphyloferrin A  (extracellular space)
   Genes: k141_85_16

14. Staphyloferrin B Mediated Iron Acquisition (SMIB1)
   Fe2+ + Staphyloferrin B <-> Iron bound extracellular staphyloferrin B  (extracellular space)
   Genes: k141_85_16

15. Superoxide dismutase (SPODM_1)
   2 Superoxide anion + 2 H+ -> Hydrogen peroxide + O2  (cytosol)
   Genes: k141_51_51

16. Hydrogen peroxide reductase (thioredoxin) (THIORDXi), EC 1.11.1.15, 1.11.1.16
   Hydrogen peroxide + Reduced thioredoxin -> 2 H2O + Oxidized thioredoxin  (cytosol)
   Genes: k141_30_88 or k141_46_30 or k141_89_77 or (k141_28_49 and k141_46_30) or (k141_28_49 and k141_89_77) or (k141_30_88 and k141_46_30) or (k141_30_88 and k141_89_77) or (k141_30_87 and k141_30_88 and k141_46_30)

17. Thiazole phosphate synthesis (THZPSN_1)
   ATP + L-Cysteine + 1-deoxy-D-xylulose 5-phosphate + L-Tyrosine -> 4-Hydroxy-benzyl alcohol + 4-Methyl-5-(2-phosphoethyl)-thiazole + L-Alanine + AMP + CO2 + H2O + Diphosphate + H+  (cytosol)
   Genes: k141_73_154

18. Glycine-cleavage complex (GCCa_1)
   GcvH N6-(lipoyl)lysine + Glycine + H+ -> CO2 + S-Aminomethyldihydrolipoylprotein (gcvH)  (cytosol)
   Genes: k141_39_42 and k141_99_109

19. Glycine cleavage complex (GCCb_1)
   S-Aminomethyldihydrolipoylprotein (gcvH) + 5,6,7,8-Tetrahydrofolate -> Dihydrolipolprotein (gcvH) + 5,10-Methylenetetrahydrofolate + Ammonium  (cytosol)
   Genes: k141_89_117 and k141_99_109

20. Glycine-cleavage complex (GCCc_1)
   Dihydrolipolprotein (gcvH) + NAD+ <-> GcvH N6-(lipoyl)lysine + H+ + NADH  (cytosol)
   Genes: k141_85_13 and k141_99_109

Genes: k141_19_6, k141_28_62, k141_39_42, k141_99_109, k141_89_117, k141_85_13, k141_8_13, k141_67_19, k141_32_34, k141_89_146, k141_67_223, k141_28_178, k141_78_68, k141_37_63, k141_67_199, k141_85_16, k141_51_51, k141_30_88, k141_46_30, k141_89_77, k141_28_49, k141_30_87, k141_73_154